Metabolic pathways - Vibrio atlanticus (part 6 of 8)
KEGG pathway vsp01100
Organism: Vibrio atlanticus (Prokaryotes > Bacteria > other Gammaproteobacteria > Vibrio)
Derived from the reference map by orthology, which does not show that the pathway is active here.

Further reactions
- (S)-Malate <=> Pyruvate + CO2. (S)-Malate + NADP+ <=> Pyruvate + CO2 + NADPH + H+ (R00216, EC 1.1.1.40). Catalysed by malate dehydrogenase (oxaloacetate-decarboxylating)(NADP+): VS_2896.
- sn-Glycerol 3-phosphate <=> 1-Acyl-sn-glycerol 3-phosphate. sn-Glycerol 3-phosphate + Acyl-CoA <=> 1-Acyl-sn-glycerol 3-phosphate + CoA (R00851, EC 2.3.1.15). Catalysed by glycerol-3-phosphate O-acyltransferase: VS_3009.
- 1-Acyl-sn-glycerol 3-phosphate <=> Phosphatidate. Phosphatidate + CoA <=> 1-Acyl-sn-glycerol 3-phosphate + Acyl-CoA (R02241, EC 2.3.1.51). Catalysed by 1-acyl-sn-glycerol-3-phosphate acyltransferase: VS_0635, VS_2743.
- (S)-1-Pyrroline-5-carboxylate <=> L-Proline. L-Proline + NAD+ <=> (S)-1-Pyrroline-5-carboxylate + NADH + H+ (R01248, EC 1.5.1.2). Catalysed by pyrroline-5-carboxylate reductase: VS_2684.
- 1,6-Anhydro-N-acetyl-beta-muramate <=> N-Acetylmuramic acid 6-phosphate. ATP + 1,6-Anhydro-N-acetyl-beta-muramate + H2O <=> ADP + N-Acetylmuramic acid 6-phosphate (R12755, EC 2.7.1.170). Catalysed by anhydro-N-acetylmuramic acid kinase: VS_0545.
- Prephenate <=> 3-(4-Hydroxyphenyl)pyruvate. Prephenate + NAD+ <=> 3-(4-Hydroxyphenyl)pyruvate + CO2 + NADH + H+ (R01728, EC 1.3.1.12). Catalysed by chorismate mutase / prephenate dehydrogenase: VS_0548.
- Succinate semialdehyde <=> Succinate. Succinate semialdehyde + NAD+ + H2O <=> Succinate + NADH + H+ (R00713, EC 1.2.1.16). Catalysed by succinate-semialdehyde dehydrogenase / glutarate-semialdehyde dehydrogenase: VS_II0267.
- Succinate semialdehyde <=> Succinate. Succinate semialdehyde + NADP+ + H2O <=> Succinate + NADPH + H+ (R00714, EC 1.2.1.16, 1.2.1.79). Catalysed by succinate-semialdehyde dehydrogenase / glutarate-semialdehyde dehydrogenase: VS_II0267.
- Prephenate <=> L-Arogenate. Oxaloacetate + L-Arogenate <=> L-Aspartate + Prephenate (R01731, EC 2.6.1.57). Catalysed by aromatic-amino-acid transaminase: VS_1819.
- alpha-D-Glucose 6-phosphate <=> D-Glucose 1-phosphate. D-Glucose 1-phosphate <=> alpha-D-Glucose 6-phosphate (R00959, EC 5.4.2.2). Catalysed by phosphoglucomutase: VS_2252.
- L-Arogenate <=> L-Phenylalanine. L-Arogenate <=> L-Phenylalanine + H2O + CO2 (R00691, EC 4.2.1.51). Catalysed by chorismate mutase / prephenate dehydratase: VS_0556.
- N-Acetyl-D-glucosamine <=> N-Acetyl-D-glucosamine 6-phosphate. ATP + N-Acetyl-D-glucosamine <=> ADP + N-Acetyl-D-glucosamine 6-phosphate (R01201, EC 2.7.1.59). Catalysed by N-acetylglucosamine kinase: VS_1507.
- Hexadecanoic acid <=> Palmitoyl-CoA. ATP + Hexadecanoic acid + CoA <=> AMP + Palmitoyl-CoA + Diphosphate (R01280, EC 6.2.1.3). Catalysed by long-chain-fatty-acid---CoA ligase: VS_0387, VS_2220, VS_2450.
- D-Ribose 5-phosphate <=> 5-Phospho-alpha-D-ribose 1-diphosphate. ATP + D-Ribose 5-phosphate <=> AMP + 5-Phospho-alpha-D-ribose 1-diphosphate (R01049, EC 2.7.6.1). Catalysed by ribose-phosphate pyrophosphokinase: VS_0748.
- 2-Oxoadipate <=> Glutaryl-CoA. 2-Oxoadipate + CoA + NAD+ <=> Glutaryl-CoA + CO2 + NADH + H+ (R01933, EC 1.2.1.-). Catalysed by dihydrolipoyl dehydrogenase: VS_2540, VS_2881; 2-oxoglutarate dehydrogenase E2 component (dihydrolipoamide succinyltransferase): VS_2242.
- Malonyl-[acyl-carrier protein] + Hexadecanoyl-[acp] <=> 3-Oxostearoyl-[acp]. Hexadecanoyl-[acp] + Malonyl-[acyl-carrier protein] <=> 3-Oxostearoyl-[acp] + Acyl-carrier protein + CO2 (R07762, EC 2.3.1.179, 2.3.1.41). Catalysed by 3-oxoacyl-[acyl-carrier-protein] synthase I: VS_0773, VS_0898; 3-oxoacyl-[acyl-carrier-protein] synthase II: VS_0770, VS_1026.
- 3-Oxostearoyl-[acp] <=> (3R)-3-Hydroxyoctadecanoyl-[acyl-carrier protein]. 3-Oxostearoyl-[acp] + NADPH + H+ <=> (3R)-3-Hydroxyoctadecanoyl-[acyl-carrier protein] + NADP+ (R07763, EC 1.1.1.100). Catalysed by 3-oxoacyl-[acyl-carrier protein] reductase: VS_0771, VS_1024.
- (3R)-3-Hydroxyoctadecanoyl-[acyl-carrier protein] <=> (2E)-Octadecenoyl-[acp]. (3R)-3-Hydroxyoctadecanoyl-[acyl-carrier protein] <=> (2E)-Octadecenoyl-[acp] + H2O (R07764, EC 2.3.1.-, 4.2.1.-). Catalysed by 3-hydroxyacyl-[acyl-carrier-protein] dehydratase: VS_2341.
- Retinol <=> Retinal. Retinol + NAD+ <=> Retinal + NADH + H+ (R02124, EC 1.1.1.1). Catalysed by S-(hydroxymethyl)glutathione dehydrogenase / alcohol dehydrogenase: VS_II1327.
- CoA <=> Acyl-carrier protein. CoA + Apo-[acyl-carrier protein] <=> Adenosine 3',5'-bisphosphate + Acyl-carrier protein (R01625, EC 2.7.8.7, 2.7.8.-). Catalysed by holo-[acyl-carrier protein] synthase: VS_2615; 4'-phosphopantetheinyl transferase: VS_2214.
- Acyl-carrier protein <=> Pantetheine 4'-phosphate. Acyl-carrier protein + H2O <=> Pantetheine 4'-phosphate + Apo-[acyl-carrier protein] (R01623, EC 3.1.4.14). Catalysed by acyl carrier protein phosphodiesterase: VS_II0800.
- Pantetheine 4'-phosphate <=> Dephospho-CoA. Dephospho-CoA + H2O <=> Pantetheine 4'-phosphate + AMP (R03036, EC 3.6.1.9). Catalysed by nucleoside triphosphate diphosphatase: VS_2610.
- Acetoacetyl-CoA <=> Acetoacetate. ATP + Acetoacetate + CoA <=> AMP + Diphosphate + Acetoacetyl-CoA (R01357, EC 6.2.1.16). Catalysed by acetoacetyl-CoA synthetase: VS_II1510.
- (S)-3-Hydroxybutanoyl-CoA <=> (R)-3-Hydroxybutanoyl-CoA (R03276, EC 5.1.2.3). Catalysed by 3-hydroxyacyl-CoA dehydrogenase / enoyl-CoA hydratase / 3-hydroxybutyryl-CoA epimerase: VS_0865; 3-hydroxyacyl-CoA dehydrogenase / enoyl-CoA hydratase / 3-hydroxybutyryl-CoA epimerase / enoyl-CoA isomerase: VS_0041.
- (R)-3-Hydroxybutanoyl-CoA <=> Poly-beta-hydroxybutyrate. n (R)-3-Hydroxybutanoyl-CoA <=> Poly-beta-hydroxybutyrate + n CoA (R04254, EC 2.3.1.304). Catalysed by poly[(R)-3-hydroxyalkanoate] polymerase subunit PhaC: VS_II0587.
- Crotonoyl-CoA <=> Butanoyl-CoA. Butanoyl-CoA + NAD+ <=> Crotonoyl-CoA + NADH + H+ (R01171, EC 1.3.1.44). Catalysed by enoyl-[acyl-carrier protein] reductase / trans-2-enoyl-CoA reductase (NAD+): VS_1839, VS_II0760.
- Propanoyl-CoA <=> Propanoyl phosphate. Propanoyl-CoA + Orthophosphate <=> Propanoyl phosphate + CoA (R00921, EC 2.3.1.8). Catalysed by phosphate acetyltransferase: VS_0997.
- Propanoyl-CoA <=> 2-Methylacetoacetyl-CoA. Propanoyl-CoA + Acetyl-CoA <=> CoA + 2-Methylacetoacetyl-CoA (R00927, EC 2.3.1.16). Catalysed by acetyl-CoA acyltransferase: VS_0040, VS_0864.
- Fumarate <=> L-Aspartate. L-Aspartate <=> Fumarate + Ammonia (R00490, EC 4.3.1.1). Catalysed by aspartate ammonia-lyase: VS_2921.
- L-Glutamate <=> L-Glutamine. L-Glutamine + H2O <=> L-Glutamate + Ammonia (R00256, EC 3.5.1.2, 6.3.5.5). Catalysed by glutaminase: VS_2690; carbamoyl-phosphate synthase large subunit: VS_0462; carbamoyl-phosphate synthase small subunit: VS_0461.
- L-Glutamate <=> D-Glutamate (R00260, EC 5.1.1.3). Catalysed by glutamate racemase: VS_2996.
- 2-Oxoglutarate <=> L-Glutamate. 2 L-Glutamate + NADP+ <=> L-Glutamine + 2-Oxoglutarate + NADPH + H+ (R00114, EC 1.4.1.13). Catalysed by glutamate synthase (NADPH) large chain: gltB, VS_0474; glutamate synthase (NADPH) small chain: VS_0470, VS_0473.
- L-Glutamate <=> (S)-1-Pyrroline-5-carboxylate. (S)-1-Pyrroline-5-carboxylate + NAD+ + 2 H2O <=> L-Glutamate + NADH + H+ (R00707, EC 1.2.1.88). Catalysed by RHH-type transcriptional regulator, proline utilization regulon repressor / proline dehydrogenase / delta 1-pyrroline-5-carboxylate dehydrogenase: VS_II0019.
- 2-Oxoglutarate <=> L-Glutamate. L-Glutamate + NAD+ + H2O <=> 2-Oxoglutarate + Ammonia + NADH + H+ (R00243, EC 1.4.1.2). Catalysed by glutamate dehydrogenase: VS_1421.
- (4R)-4-Hydroxy-2-oxoglutarate <=> L-erythro-4-Hydroxyglutamate. L-erythro-4-Hydroxyglutamate + 2-Oxoglutarate <=> (4R)-4-Hydroxy-2-oxoglutarate + L-Glutamate (R05052, EC 2.6.1.1). Catalysed by aspartate aminotransferase: VS_II0715.
- L-erythro-4-Hydroxyglutamate <=> L-1-Pyrroline-3-hydroxy-5-carboxylate. L-1-Pyrroline-3-hydroxy-5-carboxylate + NAD+ + 2 H2O <=> L-erythro-4-Hydroxyglutamate + NADH + H+ (R04444, EC 1.2.1.88). Catalysed by RHH-type transcriptional regulator, proline utilization regulon repressor / proline dehydrogenase / delta 1-pyrroline-5-carboxylate dehydrogenase: VS_II0019.
- L-erythro-4-Hydroxyglutamate <=> L-1-Pyrroline-3-hydroxy-5-carboxylate. L-1-Pyrroline-3-hydroxy-5-carboxylate + NADP+ + 2 H2O <=> L-erythro-4-Hydroxyglutamate + NADPH + H+ (R04445, EC 1.2.1.88). Catalysed by RHH-type transcriptional regulator, proline utilization regulon repressor / proline dehydrogenase / delta 1-pyrroline-5-carboxylate dehydrogenase: VS_II0019.
- L-erythro-4-Hydroxyglutamate <=> L-4-Hydroxyglutamate semialdehyde. L-erythro-4-Hydroxyglutamate + NADH + H+ <=> L-4-Hydroxyglutamate semialdehyde + NAD+ + H2O (R05051, EC 1.2.1.88). Catalysed by RHH-type transcriptional regulator, proline utilization regulon repressor / proline dehydrogenase / delta 1-pyrroline-5-carboxylate dehydrogenase: VS_II0019.
- L-Serine + Glyoxylate <=> Glycine + Hydroxypyruvate. L-Serine + Pyruvate <=> Hydroxypyruvate + L-Alanine (R00585, EC 2.6.1.51). Catalysed by alanine-glyoxylate transaminase / serine-glyoxylate transaminase / serine-pyruvate transaminase: VS_0318.
- Pyridoxine <=> Pyridoxine phosphate. Pyridoxine + Orthophosphate <=> Pyridoxine phosphate + H2O (R01911, EC 3.1.3.74). Catalysed by sugar-phosphatase / pyridoxal phosphatase: VS_3038.
- Glycine <=> L-2-Amino-3-oxobutanoic acid. Acetyl-CoA + Glycine <=> CoA + L-2-Amino-3-oxobutanoic acid (R00371, EC 2.3.1.29). Catalysed by glycine C-acetyltransferase: VS_II0436.
- Glycine <=> L-Threonine. L-Threonine <=> Glycine + Acetaldehyde (R00751, EC 4.1.2.48). Catalysed by threonine aldolase: VS_II0638.
- L-Threonine <=> L-2-Amino-3-oxobutanoic acid. L-Threonine + NAD+ <=> L-2-Amino-3-oxobutanoic acid + NADH + H+ (R01465, EC 1.1.1.103). Catalysed by threonine 3-dehydrogenase: VS_II0437.
- Ammonia <=> Hydroxylamine. Ammonia + NAD+ + H2O <=> Hydroxylamine + NADH + H+ (R00143, EC 1.7.99.1). Catalysed by hydroxylamine reductase: VS_II0344.
- Ammonia <=> Carbamoyl phosphate. ATP + Ammonia + HCO3- <=> ADP + Carbamoyl phosphate + H2O (R00150, EC 2.7.2.2). Catalysed by carbamate kinase: VS_2925, VS_II1517.
- L-Aspartate <=> D-Aspartate (R00491, EC 5.1.1.13). Catalysed by aspartate racemase: VS_II0630.
- Pyruvate <=> (S)-Lactate. (S)-Lactate + 2 Ferricytochrome c <=> Pyruvate + 2 Ferrocytochrome c + 2 H+ (R00196, EC 1.1.2.3). Catalysed by L-lactate dehydrogenase (cytochrome): VS_II1398.
- Acetate <=> Acetyl adenylate. ATP + Acetate <=> Diphosphate + Acetyl adenylate (R00316, EC 6.2.1.1). Catalysed by acetyl-CoA synthetase: VS_2942.
- Acetyl adenylate <=> Acetyl-CoA. Acetyl adenylate + CoA <=> AMP + Acetyl-CoA (R00236, EC 6.2.1.1). Catalysed by acetyl-CoA synthetase: VS_2942.
- Acetaldehyde <=> Acetate. Acetaldehyde + NADP+ + H2O <=> Acetate + NADPH + H+ (R00711, EC 1.2.1.-). Catalysed by aldehyde dehydrogenase: VS_II0617, VS_II1334.
- Acetaldehyde <=> Phosphonoacetaldehyde. Phosphonoacetaldehyde + H2O <=> Acetaldehyde + Orthophosphate (R00747, EC 3.11.1.1). Catalysed by phosphonoacetaldehyde hydrolase: VS_II0396.
- Acetyl phosphate <=> Acetate. Acetyl phosphate + H2O <=> Acetate + Orthophosphate (R00317, EC 3.6.1.7). Catalysed by acylphosphatase: VS_1397.
- Pyruvate <=> Acetyl-CoA. Pyruvate + CoA + NAD+ <=> Acetyl-CoA + CO2 + NADH + H+ (R00209, EC 1.2.1.104). Catalysed by pyruvate dehydrogenase E1 component: VS_2542; dihydrolipoyl dehydrogenase: VS_2540, VS_2881; pyruvate dehydrogenase E2 component (dihydrolipoyllysine-residue acetyltransferase): VS_2541.
- Pyruvate <=> Acetyl-CoA. Acetyl-CoA + Formate <=> CoA + Pyruvate (R00212, EC 2.3.1.54). Catalysed by formate C-acetyltransferase: VS_1052.
- Pyruvate <=> (R)-Lactate. (R)-Lactate + Acceptor <=> Pyruvate + Reduced acceptor (R00297, EC 1.1.99.6). Catalysed by D-lactate dehydrogenase: VS_II1399.
- Pyruvate <=> (R)-Lactate. (R)-Lactate + NAD+ <=> Pyruvate + NADH + H+ (R00704, EC 1.1.1.28). Catalysed by D-lactate dehydrogenase: VS_II0150.
- Pyruvate <=> L-Cysteine. L-Cysteine + H2O <=> Hydrogen sulfide + Pyruvate + Ammonia (R00782, EC 4.4.1.13, 4.4.1.28). Catalysed by cysteine-S-conjugate beta-lyase: VS_1982; cysteine-S-conjugate beta-lyase: VS_II1466; L-cysteine desulfidase: VS_2169.
- L-Cystine <=> Thiocysteine. L-Cystine + H2O <=> Pyruvate + Ammonia + Thiocysteine (R02408, EC 4.4.1.13). Catalysed by cysteine-S-conjugate beta-lyase: VS_1982; cysteine-S-conjugate beta-lyase: VS_II1466.
- L-Cysteate <=> 3-Sulfopyruvate. L-Cysteate + 2-Oxoglutarate <=> 3-Sulfopyruvate + L-Glutamate (R02433, EC 2.6.1.1). Catalysed by aspartate aminotransferase: VS_II0715.
- D-Alanine <=> D-Alanyl-D-alanine. ATP + 2 D-Alanine <=> ADP + Orthophosphate + D-Alanyl-D-alanine (R01150, EC 6.3.2.4). Catalysed by D-alanine-D-alanine ligase: VS_II0746.
- Pyruvate <=> Mercaptopyruvate. Mercaptopyruvate + Thioredoxin <=> Hydrogen sulfide + Pyruvate + Thioredoxin disulfide (R03105, EC 2.8.1.2). Catalysed by thiosulfate/3-mercaptopyruvate sulfurtransferase: VS_II0483.
- 3-Sulfinylpyruvate <=> 3-Sulfino-L-alanine. 3-Sulfino-L-alanine + 2-Oxoglutarate <=> 3-Sulfinylpyruvate + L-Glutamate (R02619, EC 2.6.1.1). Catalysed by aspartate aminotransferase: VS_II0715.
- L-Cysteine + [Enzyme]-cysteine <=> [Enzyme]-S-sulfanylcysteine. [Enzyme]-cysteine + L-Cysteine <=> [Enzyme]-S-sulfanylcysteine + L-Alanine (R07460, EC 2.8.1.7). Catalysed by cysteine desulfurase: VS_0607.
- Mercaptopyruvate <=> L-Cysteine. L-Cysteine + 2-Oxoglutarate <=> Mercaptopyruvate + Glutamate (R00896, EC 2.6.1.1). Catalysed by aspartate aminotransferase: VS_II0715.
- Methylglyoxal <=> Hydroxyacetone. Methylglyoxal + NADPH + H+ <=> Hydroxyacetone + NADP+ (R02528, EC 1.1.1.-). Catalysed by NADP-dependent alcohol dehydrogenase: VS_II0535.
- Phosphoenolpyruvate <=> Pyruvate. Nucleoside triphosphate + Pyruvate <=> NDP + Phosphoenolpyruvate (R02320, EC 2.7.1.40). Catalysed by pyruvate kinase: VS_0392, VS_1037.
- Oxaloacetate <=> L-Aspartate. L-Aspartate + H2O + Oxygen <=> Oxaloacetate + Ammonia + Hydrogen peroxide (R00357, EC 1.4.3.16). Catalysed by L-aspartate oxidase: VS_2627.
- Oxaloacetate <=> Pyruvate. Oxaloacetate + 2 Sodium cation <=> Pyruvate + CO2 + 2 Sodium cation (R12212, EC 7.2.4.2). Catalysed by oxaloacetate decarboxylase (Na+ extruding) subunit alpha: VS_2569; oxaloacetate decarboxylase (Na+ extruding) subunit gamma: VS_2570; carboxybiotin decarboxylase: VS_2568.
- Glyoxylate <=> Glycolate. Glycolate + NAD+ <=> Glyoxylate + NADH + H+ (R00717, EC 1.1.1.29). Catalysed by glycerate dehydrogenase: VS_0352.
- 2-Oxoglutarate <=> Succinyl-CoA. 2-Oxoglutarate + CoA + NAD+ <=> Succinyl-CoA + CO2 + NADH + H+ (R08549, EC 1.2.1.105). Catalysed by 2-oxoglutarate dehydrogenase E1 component: VS_2243; dihydrolipoyl dehydrogenase: VS_2540, VS_2881; 2-oxoglutarate dehydrogenase E2 component (dihydrolipoamide succinyltransferase): VS_2242.
- D-Glutamate <=> D-Glutamine. D-Glutamine + H2O <=> D-Glutamate + Ammonia (R01579, EC 3.5.1.2). Catalysed by glutaminase: VS_2690.
- Long-chain acyl-[acyl-carrier protein] <=> 5'-Methylthioadenosine. Acyl-[acyl-carrier protein] + S-Adenosyl-L-methionine <=> Acyl-carrier protein + 5'-Methylthioadenosine + N-Acyl-L-homoserine lactone (R08940, EC 2.3.1.184). Catalysed by acyl homoserine lactone synthase: VS_II0261.
- 5'-Methylthioadenosine <=> 5'-S-Methyl-5'-thioinosine. 5'-Methylthioadenosine + H2O <=> 5'-S-Methyl-5'-thioinosine + Ammonia (R09660, EC 3.5.4.31). Catalysed by 5-methylthioadenosine/S-adenosylhomocysteine deaminase: VS_0277.
- 2-Methylprop-2-enoyl-CoA <=> (S)-3-Hydroxyisobutyryl-CoA. 2-Methylprop-2-enoyl-CoA + H2O <=> (S)-3-Hydroxyisobutyryl-CoA (R04224, EC 4.2.1.17). Catalysed by 3-hydroxyacyl-CoA dehydrogenase / enoyl-CoA hydratase / 3-hydroxybutyryl-CoA epimerase: VS_0865; 3-hydroxyacyl-CoA dehydrogenase / enoyl-CoA hydratase / 3-hydroxybutyryl-CoA epimerase / enoyl-CoA isomerase: VS_0041.
- D-Phenylalanine <=> Phenylpyruvate. D-Phenylalanine + H2O + Quinone <=> Phenylpyruvate + Ammonia + Hydroquinone (R01374, EC 1.4.5.1). Catalysed by D-amino-acid dehydrogenase: VS_1133.
- Phenylpyruvate <=> 2-Hydroxyphenylacetate. Phenylpyruvate + Oxygen <=> 2-Hydroxyphenylacetate + CO2 (R01372, EC 1.13.11.27). Catalysed by 4-hydroxyphenylpyruvate dioxygenase: VS_II1521.
- L-Phenylalanine <=> N-Acetyl-L-phenylalanine. Acetyl-CoA + L-Phenylalanine <=> CoA + N-Acetyl-L-phenylalanine (R00693, EC 2.3.1.53). Catalysed by L-phenylalanine/L-methionine N-acetyltransferase: VS_1687, VS_II0882.
- L-Phenylalanine <=> L-Tyrosine. Tetrahydrobiopterin + L-Phenylalanine + Oxygen <=> Dihydrobiopterin + L-Tyrosine + H2O (R01795, EC 1.14.16.1). Catalysed by phenylalanine-4-hydroxylase: VS_II1509.
- Mandelonitrile <=> Prunasin. Prunasin + H2O <=> Mandelonitrile + D-Glucose (R02558, EC 3.2.1.21). Catalysed by beta-glucosidase: VS_II1388.
- Prunasin <=> Amygdalin. Prunasin + D-Glucose <=> Amygdalin + H2O (R02985, EC 3.2.1.21). Catalysed by beta-glucosidase: VS_II1388.
- Quercetin <=> Isoquercitrin. Isoquercitrin + H2O <=> Quercetin + beta-D-Glucose (R13065, EC 3.2.1.21). Catalysed by beta-glucosidase: VS_II1388.
- Itaconate <=> Itaconyl-CoA. ATP + Itaconate + CoA <=> ADP + Orthophosphate + Itaconyl-CoA (R02404, EC 6.2.1.5). Catalysed by succinyl-CoA synthetase alpha subunit: VS_2240; succinyl-CoA synthetase beta subunit: VS_2241.
- Glycerone phosphate <=> Methylglyoxal. Glycerone phosphate <=> Methylglyoxal + Orthophosphate (R01016, EC 4.2.3.3). Catalysed by methylglyoxal synthase: VS_II1055.
- GTP <=> GMP. GTP + H2O <=> GMP + Diphosphate (R00426, EC 3.6.1.9). Catalysed by nucleoside triphosphate diphosphatase: VS_2610.
- GTP <=> Guanosine 3'-diphosphate 5'-triphosphate. ATP + GTP <=> AMP + Guanosine 3'-diphosphate 5'-triphosphate (R00429, EC 2.7.6.5). Catalysed by GTP pyrophosphokinase: VS_2611; GTP diphosphokinase / guanosine-3',5'-bis(diphosphate) 3'-diphosphatase: VS_0159.
- Guanosine 3'-diphosphate 5'-triphosphate <=> Guanosine 3',5'-bis(diphosphate). Guanosine 3'-diphosphate 5'-triphosphate + H2O <=> Guanosine 3',5'-bis(diphosphate) + Orthophosphate (R03409, EC 3.6.1.11, 3.6.1.40). Catalysed by exopolyphosphatase / guanosine-5'-triphosphate,3'-diphosphate pyrophosphatase: VS_0582, VS_3074.
- Guanosine 3',5'-bis(diphosphate) <=> GDP. Guanosine 3',5'-bis(diphosphate) + H2O <=> GDP + Diphosphate (R00336, EC 3.1.7.2). Catalysed by GTP diphosphokinase / guanosine-3',5'-bis(diphosphate) 3'-diphosphatase: VS_0159.
- GDP <=> GTP. GTP + Pyruvate <=> GDP + Phosphoenolpyruvate (R00430, EC 2.7.1.40). Catalysed by pyruvate kinase: VS_0392, VS_1037.
- GTP <=> 3',5'-Cyclic GMP. GTP <=> 3',5'-Cyclic GMP + Diphosphate (R00434, EC 4.6.1.1). Catalysed by adenylate cyclase, class 1: VS_3051.
- GMP <=> Guanosine. ATP + Guanosine <=> ADP + GMP (R01228, EC 2.7.1.73). Catalysed by inosine kinase: VS_2030, VS_II0808.
- Guanine <=> GMP. GMP + Diphosphate <=> Guanine + 5-Phospho-alpha-D-ribose 1-diphosphate (R01229, EC 2.4.2.22, 2.4.2.8). Catalysed by hypoxanthine phosphoribosyltransferase: VS_2538; xanthine phosphoribosyltransferase: VS_2420.
- Xanthine <=> Xanthosine 5'-phosphate. Xanthosine 5'-phosphate + Diphosphate <=> Xanthine + 5-Phospho-alpha-D-ribose 1-diphosphate (R02142, EC 2.4.2.22, 2.4.2.8). Catalysed by hypoxanthine phosphoribosyltransferase: VS_2538; xanthine phosphoribosyltransferase: VS_2420.
- Xanthosine 5'-phosphate <=> Xanthosine. Xanthosine 5'-phosphate + H2O <=> Xanthosine + Orthophosphate (R02719, EC 3.1.3.5). Catalysed by 5'-nucleotidase: VS_II0782; 5'/3'-nucleotidase: VS_2602; 5'-nucleotidase / UDP-sugar diphosphatase: VS_0757.
- Xanthosine <=> Xanthine. Xanthosine + Orthophosphate <=> Xanthine + alpha-D-Ribose 1-phosphate (R02297, EC 2.4.2.1). Catalysed by purine-nucleoside phosphorylase: VS_2460, VS_II0197; purine/pyrimidine-nucleoside phosphorylase: VS_II1412.
- dGTP <=> dGMP. dGTP + H2O <=> dGMP + Diphosphate (R01855, EC 3.6.1.-). Catalysed by XTP/dITP diphosphohydrolase: VS_2688.
- dGTP <=> Deoxyguanosine. dGTP + H2O <=> Deoxyguanosine + Triphosphate (R01856, EC 3.1.5.1). Catalysed by dGTPase: VS_2196.
- Deoxyguanosine <=> dGMP. dGMP + H2O <=> Deoxyguanosine + Orthophosphate (R01968, EC 3.1.3.5, 3.1.3.89). Catalysed by 5'-nucleotidase: VS_II0782; 5'/3'-nucleotidase: VS_2602; 5'-deoxynucleotidase: VS_2195; 5'-nucleotidase / UDP-sugar diphosphatase: VS_0757.
- Deoxyguanosine <=> Guanine. Deoxyguanosine + Orthophosphate <=> Guanine + 2-Deoxy-D-ribose 1-phosphate (R01969, EC 2.4.2.1). Catalysed by purine-nucleoside phosphorylase: VS_2460, VS_II0197.
- GTP <=> dGTP. GTP + Formate <=> dGTP + CO2 + H2O (R11633, EC 1.1.98.6). Catalysed by ribonucleoside-triphosphate reductase (formate): nrdD (VS_II0711).
- Dihydrofolate <=> Folate. Dihydrofolate + NAD+ <=> Folate + NADH + H+ (R02235, EC 1.5.1.3). Catalysed by dihydrofolate reductase: VS_0367; dihydrofolate reductase (trimethoprim resistance protein): dfrA.
- Folate <=> Tetrahydrofolate. Tetrahydrofolate + 2 NAD+ <=> Folate + 2 NADH + 2 H+ (R00937, EC 1.5.1.3). Catalysed by dihydrofolate reductase: VS_0367; dihydrofolate reductase (trimethoprim resistance protein): dfrA.
- Tetrahydrofolate <=> 10-Formyltetrahydrofolate. 10-Formyltetrahydrofolate + H2O <=> Formate + Tetrahydrofolate (R00944, EC 3.5.1.10). Catalysed by formyltetrahydrofolate deformylase: VS_2228.
- Folinic acid <=> 5,10-Methenyltetrahydrofolate. ATP + Folinic acid + H+ <=> ADP + Orthophosphate + 5,10-Methenyltetrahydrofolate (R02301, EC 6.3.3.2). Catalysed by 5-formyltetrahydrofolate cyclo-ligase: VS_2638.
- Tetrahydrofolate <=> 10-Formyltetrahydrofolate. L-Methionyl-tRNA + 10-Formyltetrahydrofolate <=> Tetrahydrofolate + N-Formylmethionyl-tRNA (R03940, EC 2.1.2.9). Catalysed by methionyl-tRNA formyltransferase: VS_3127.
- Tetrahydrofolate <=> 5,10-Methenyltetrahydrofolate. 5'-Phosphoribosylglycinamide + 5,10-Methenyltetrahydrofolate + H2O <=> 5'-Phosphoribosyl-N-formylglycinamide + Tetrahydrofolate (R04326, EC 2.1.2.2). Catalysed by phosphoribosylglycinamide formyltransferase 1: VS_2319.
- Folate <=> Tetrahydrofolate. Tetrahydrofolate + 2 NADP+ <=> Folate + 2 NADPH + 2 H+ (R00940, EC 1.5.1.3). Catalysed by dihydrofolate reductase: VS_0367; dihydrofolate reductase (trimethoprim resistance protein): dfrA.
- Dihydrofolate <=> Folate. Dihydrofolate + NADP+ <=> Folate + NADPH + H+ (R02236, EC 1.5.1.3). Catalysed by dihydrofolate reductase: VS_0367; dihydrofolate reductase (trimethoprim resistance protein): dfrA.
- L-Methionine <=> Methanethiol. O-Acetyl-L-homoserine + Methanethiol <=> L-Methionine + Acetate (R00651, EC 2.5.1.49). Catalysed by O-acetylhomoserine (thiol)-lyase: VS_0395, VS_1743.
- Thiosulfate <=> Sulfite. Thiosulfate + Cyanide ion <=> Sulfite + Thiocyanate (R01931, EC 2.8.1.1). Catalysed by thiosulfate/3-mercaptopyruvate sulfurtransferase: VS_II0483; thiosulfate sulfurtransferase: VS_3017; thiosulfate sulfurtransferase: VS_1934.
- P1,P4-Bis(5'-adenosyl)tetraphosphate <=> ADP. P1,P4-Bis(5'-adenosyl)tetraphosphate + H2O <=> 2 ADP (R00125, EC 3.6.1.41). Catalysed by bis(5'-nucleosyl)-tetraphosphatase (symmetrical): VS_0368.
- AMP <=> Adenine. AMP + H2O <=> Adenine + D-Ribose 5-phosphate (R00182, EC 3.2.2.4). Catalysed by pyrimidine/purine-5'-nucleotide nucleosidase: VS_2393.
- Adenosine <=> Adenine. Adenosine + Orthophosphate <=> Adenine + alpha-D-Ribose 1-phosphate (R01561, EC 2.4.2.1). Catalysed by purine-nucleoside phosphorylase: VS_2460, VS_II0197; purine-nucleoside/S-methyl-5'-thioadenosine phosphorylase / adenosine deaminase: VS_0561; purine/pyrimidine-nucleoside phosphorylase: VS_II1412.
- AMP <=> Adenine. AMP + Diphosphate <=> Adenine + 5-Phospho-alpha-D-ribose 1-diphosphate (R00190, EC 2.4.2.7). Catalysed by adenine phosphoribosyltransferase: VS_0914.
- ATP <=> AMP. ATP + H2O <=> AMP + Diphosphate (R00087, EC 3.6.1.9). Catalysed by nucleoside triphosphate diphosphatase: VS_2610.
- ATP <=> 3',5'-Cyclic AMP. ATP <=> 3',5'-Cyclic AMP + Diphosphate (R00089, EC 4.6.1.1). Catalysed by adenylate cyclase, class 1: VS_3051.
- 3',5'-Cyclic AMP <=> AMP. 3',5'-Cyclic AMP + H2O <=> AMP (R00191, EC 3.1.4.53). Catalysed by 3',5'-cyclic-AMP phosphodiesterase: VS_0421.
- dATP <=> dADP. dATP + Pyruvate <=> dADP + Phosphoenolpyruvate (R01138, EC 2.7.1.40). Catalysed by pyruvate kinase: VS_0392, VS_1037.
- dADP <=> dAMP. ATP + dAMP <=> ADP + dADP (R01547, EC 2.7.4.3). Catalysed by adenylate kinase: VS_2268.
- dAMP <=> Deoxyadenosine. dAMP + H2O <=> Deoxyadenosine + Orthophosphate (R02088, EC 3.1.3.5, 3.1.3.89). Catalysed by 5'-nucleotidase: VS_II0782; 5'/3'-nucleotidase: VS_2602; 5'-deoxynucleotidase: VS_2195; 5'-nucleotidase / UDP-sugar diphosphatase: VS_0757.
- Deoxyadenosine <=> Deoxyinosine. Deoxyadenosine + H2O <=> Deoxyinosine + Ammonia (R02556, EC 3.5.4.4). Catalysed by adenosine deaminase: VS_II0073.
- Deoxyadenosine <=> Adenine. Deoxyadenosine + Orthophosphate <=> Adenine + 2-Deoxy-D-ribose 1-phosphate (R02557, EC 2.4.2.1). Catalysed by purine-nucleoside phosphorylase: VS_2460, VS_II0197.
- ATP <=> dATP. ATP + Formate <=> dATP + CO2 + H2O (R11634, EC 1.1.98.6). Catalysed by ribonucleoside-triphosphate reductase (formate): nrdD.
- L-Methionine <=> L-Methionine S-oxide. L-Methionine + Thioredoxin disulfide + H2O <=> L-Methionine S-oxide + Thioredoxin (R02025, EC 1.8.4.14). Catalysed by L-methionine (R)-S-oxide reductase: VS_1415.
- Cob(I)yrinate a,c diamide <=> Adenosyl cobyrinate a,c diamide. Cob(I)yrinate a,c diamide + ATP <=> Adenosyl cobyrinate a,c diamide + Triphosphate (R05220, EC 2.5.1.17). Catalysed by cob(I)alamin adenosyltransferase: VS_1013.
- 1-(5'-Phosphoribosyl)-5-amino-4-imidazolecarboxamide <=> 5-Amino-4-imidazolecarboxyamide. 1-(5'-Phosphoribosyl)-5-amino-4-imidazolecarboxamide + Diphosphate <=> 5-Amino-4-imidazolecarboxyamide + 5-Phospho-alpha-D-ribose 1-diphosphate (R04378, EC 2.4.2.7). Catalysed by adenine phosphoribosyltransferase: VS_0914.
- IMP <=> Inosine. ATP + Inosine <=> ADP + IMP (R01131, EC 2.7.1.73). Catalysed by inosine kinase: VS_2030, VS_II0808.
- Hypoxanthine <=> Deoxyinosine. Deoxyinosine + Orthophosphate <=> Hypoxanthine + 2-Deoxy-D-ribose 1-phosphate (R02748, EC 2.4.2.1). Catalysed by purine-nucleoside phosphorylase: VS_2460, VS_II0197.
- IMP <=> Hypoxanthine. IMP + Diphosphate <=> Hypoxanthine + 5-Phospho-alpha-D-ribose 1-diphosphate (R01132, EC 2.4.2.8). Catalysed by hypoxanthine phosphoribosyltransferase: VS_2538.
- IMP <=> GMP. IMP + Ammonia + NADP+ <=> GMP + NADPH + H+ (R01134, EC 1.7.1.7). Catalysed by GMP reductase: VS_II1110.
- Dimethylallyl diphosphate <=> tRNA containing 6-isopentenyladenosine. Dimethylallyl diphosphate + tRNA adenine <=> Diphosphate + tRNA containing 6-isopentenyladenosine (R01122, EC 2.5.1.75). Catalysed by tRNA dimethylallyltransferase: VS_0269.
- 3-Methyl-2-oxobutanoic acid <=> L-Valine. L-Valine + Pyruvate <=> 3-Methyl-2-oxobutanoic acid + L-Alanine (R01215, EC 2.6.1.66). Catalysed by valine--pyruvate aminotransferase: VS_0015; alanine-synthesizing transaminase: VS_2193.
- 2-Oxobutanoate <=> Propanoyl-CoA. 2-Oxobutanoate + CoA <=> Propanoyl-CoA + Formate (R06987, EC 2.3.1.54). Catalysed by formate C-acetyltransferase: VS_1052.
- D-Fructose 1-phosphate <=> Glycerone phosphate. D-Fructose 1-phosphate <=> Glycerone phosphate + D-Glyceraldehyde (R02568, EC 4.1.2.13). Catalysed by fructose-bisphosphate aldolase, class II: VS_2645.
- D-Fructose 1-phosphate <=> D-Fructose 1,6-bisphosphate. ATP + D-Fructose 1-phosphate <=> ADP + D-Fructose 1,6-bisphosphate (R13203, EC 2.7.1.56). Catalysed by 1-phosphofructokinase: VS_II1033.
- D-Fructose <=> D-Fructose 1-phosphate. Protein N(pi)-phospho-L-histidine + D-Fructose <=> Protein histidine + D-Fructose 1-phosphate (R03232, EC 2.7.1.202). Catalysed by fructose PTS system EIIA component: VS_II1322; fructose PTS system EIIB component: VS_II1317; fructose PTS system EIIBC or EIIC component: VS_II1034.
- alpha-D-Glucose <=> beta-D-Glucose (R01602, EC 5.1.3.3). Catalysed by aldose 1-epimerase: VS_II1385.
- alpha-D-Glucose <=> Dextrin. Dextrin + H2O <=> D-Glucose + Dextrin (R01791, EC 3.2.1.10). Catalysed by oligo-1,6-glucosidase: VS_II0163.
- alpha-D-Glucose 6-phosphate <=> alpha-D-Glucose. Protein N(pi)-phospho-L-histidine + D-Glucose <=> Protein histidine + alpha-D-Glucose 6-phosphate (R02738, EC 2.7.1.199). Catalysed by sugar PTS system EIIA component: VS_2292; glucose PTS system EIICB or EIICBA component: VS_1032; glucose PTS system EIICBA or EIICB component: VS_2649.
- CTP <=> CMP. CTP + H2O <=> CMP + Diphosphate (R00515, EC 3.6.1.9, 3.6.1.-). Catalysed by nucleoside triphosphate diphosphatase: VS_2610; nucleoside triphosphate pyrophosphatase: VS_0344.
- CMP <=> Cytosine. CMP + H2O <=> Cytosine + D-Ribose 5-phosphate (R00510, EC 3.2.2.10). Catalysed by pyrimidine/purine-5'-nucleotide nucleosidase: VS_2393.
- CMP <=> Cytidine. CMP + H2O <=> Cytidine + Orthophosphate (R00511, EC 3.1.3.5, 3.1.3.-). Catalysed by 5'-nucleotidase: VS_II0782; 5'/3'-nucleotidase: VS_2602; pyrimidine 5'-nucleotidase: VS_II0447; 5'-nucleotidase / UDP-sugar diphosphatase: VS_0757.
- Cytidine <=> Uridine. Cytidine + H2O <=> Uridine + Ammonia (R01878, EC 3.5.4.5). Catalysed by cytidine deaminase: VS_1716.
- Uracil <=> Cytosine. Cytosine + H2O <=> Uracil + Ammonia (R00974, EC 3.5.4.1). Catalysed by cytosine/creatinine deaminase: VS_II0327.
